Vancomycin resistance - Acinetobacter baumannii TCDC-AB0715
KEGG pathway abd01502
Organism: Acinetobacter baumannii TCDC-AB0715 (Prokaryotes > Bacteria > other Gammaproteobacteria > Acinetobacter)
Genes are placed on KEGG's reference pathway by orthology. The organism may not use every step.
Class: Human Diseases > Drug resistance: antimicrobial

Vancomycin (VCM) is a glycopeptide antibiotic agent that inhibits the synthesis of peptidolgycan in the production of bacterial cell walls. It is active in most Gram-positive bacteria and acts by binding to the D-Ala-D-Ala C-terminus of pentapeptide, thus blocking the addition of subunits to the peptidoglycan backbone. The resistance to VCM was first described among enterococci in the late 1980s in Europe. Subsequently, vancomycin-resistant enteococci (VRE) have been observed in many countries. The genes encoding resistance are carried on plasmids that can tranfer themselves from cell to cell and on tranponsons that can jump from plamids to the chromosome. Up to now, at least six resistance operon types are characterized, namely VanA, VanB, VanC, VanD, VanE and VanG. The VanA and VanB operons are detected on plasmids or in the chromosome, whereas the rest are found in the chromosome. In addition, Streptomyces, which is non-pathogenic, non-glycopeptide-producing actinomycete, also shows high-level resistance to VCM. In Streptomyces, novel genes (vanK and vanJ) are characterized with no counterparts found in the resistance clusters of pathogenic bacteria. The expression of vancomycin resistance pathway is induced by the VanS-VanR two component system, and D-Ala-D-Lac or D-Ala-D-Ser dipsipeptides are formed in place of D-Ala-D-Ala dipeptide. Thus, VCM cannot bind to pentadepsipeptide[D-Lac] or pentadepsipeptide[D-Ser]. The D-Ala-D-Lac variation shows high levels of resistance to VCM, especially in VanA type, wheras the D-Ala-D-Ser variation shows low levels of resistance. The modified pepidoglycan can interact with cross-linking enzymes (PBPs), thus cell wall is successfully formed.

Genes
ABTW07_3740: D-alanine--D-alanine ligase [K01921; EC 6.3.2.4]
ABTW07_2569: alanine racemase [K01775; EC 5.1.1.1]
dadX (ABTW07_0124): alanine racemase [K01775; EC 5.1.1.1]
ABTW07_3612: UDP-N-acetylmuramoyl-tripeptide--D-alanyl-D-alanine ligase (UDP-MurNAc-pentapeptide synthetase) (D-alanyl-D-alanine-adding enzyme) [K01929; EC 6.3.2.10]
mraY (ABTW07_3611): phospho-N-acetylmuramoyl-pentapeptide-transferase [K01000; EC 2.7.8.13]
murG (ABTW07_3742): undecaprenyldiphospho-muramoylpentapeptide beta-N-acetylglucosaminyltransferase [K02563; EC 2.4.1.227]
